filtered-Reactions.tbl (DriesClose/Validation-PaRMMoSaHN): allantoin degradation to ureidoglycolate I (urea producing)
Organism: an organism or community that the file does not name
3 reactions and 1 gene.

- H2O + Allantoin -> Allantoate in the cytosol. Allantoin amidohydrolase (EC 3.5.2.5), encoded by KDHFCO_07845.
- H2O + (R)-Allantoin -> Allantoate in the cytosol. Allantoin amidohydrolase (EC 3.5.2.5), encoded by KDHFCO_07845.
- H2O + (S)-(+)-allantoin -> Allantoate in the cytosol. (S)(+)-Allantoin amidohydrolase (EC 3.5.2.5), encoded by KDHFCO_07845.